A KEGG organism pathway
Organism: Mycoplasmopsis bovis CQ-W70 (Prokaryotes > Bacteria > Mycoplasmatota > Mycoplasmopsis)
Projected from a reference pathway through KEGG orthologs, so not all of it need apply to this organism.
Only part of this genome's gene assignments is listed here.

## Genes
  K668_02410: DNA ligase [K01972; EC 6.5.1.2]
  uvrA (K668_01915): excinuclease ABC subunit A [K03701]
  K668_01920: excinuclease ABC subunit B [K03702]

The pathway described above: Nucleotide excision repair - Mycoplasmopsis bovis CQ-W70
KEGG pathway mbq03420
Class: Genetic Information Processing > Replication and repair
